Organism: Homo sapiens
Category: Metabolic

Summary:
A triglyceride (TG, triacylglycerol, TAG, or triacylglyceride) is an ester derived from glycerol and three fatty acids. Triglycerides are the main constituents of body fat in humans and other animals, as well as vegetable fat. They are also present in the blood to enable the bidirectional transference of adipose fat and blood glucose from the liver, and are a major component of human skin oils. (Wikipedia) De novo biosynthesis of triglycerides is also known as the phosphatidic acid pathway, and it is mainly associated with the liver and adipose tissue. All membrane-localized enzymes are coloured dark green in the image. First, dihydroxyacetone phosphate (or glycerone phosphate) from glycolysis is used by the cytosolic enzyme glycerol-3-phosphate dehydrogenase [NAD(+)] to synthesize sn-glycerol 3-phosphate. Second, the mitochondrial outer membrane enzyme glycerol-3-phosphate acyltransferase esterifies an acyl-group to the sn-1 position of sn-glycerol 3-phosphate to form 1-acyl-sn-glycerol 3-phosphate (lysophosphatidic acid or LPA). The next three steps are localized to the endoplasmic reticulum membrane. The enzyme 1-acyl-sn-glycerol-3-phosphate acyltransferase converts LPA into phosphatidic acid (1,2-diacyl-sn-glycerol 3-phosphate) by esterifying an acyl-group to the sn-2 position of the glycerol backbone. Next, magnesium-dependent phosphatidate phosphatase catalyzes the conversion of phosphatidic acid into diacylglycerol. Last, the enzyme diacylglycerol O-acyltransferase synthesizes triacylglycerol from diacylglycerol and a fatty acyl-CoA.

Proteins:
Glycerol-3-phosphate acyltransferase 1, mitochondrial (GPAM, Q9HCL2); Glycerol-3-phosphate dehydrogenase [NAD(+)], cytoplasmic (GPD1, P21695); 1-acyl-sn-glycerol-3-phosphate acyltransferase alpha (AGPAT1, Q99943); Diacylglycerol O-acyltransferase 1 (DGAT1, O75907); Phosphatidate phosphatase LPIN1 (LPIN1, Q14693)

Metabolites:
Coenzyme A; DG(20:0/14:0/0:0); Dihydroxyacetone phosphate; Eicosanoyl-CoA; Eicosapentaenoyl-CoA; Glycerol 3-phosphate; Hydrogen Ion; LPA(20:0/0:0); NAD; NADH; PA(20:0/14:0); Phosphate; TG(20:0/14:0/20:5(5Z,8Z,11Z,14Z,17Z)); Tetradecanoyl-CoA; Water

Reactions:
1. NADH + Dihydroxyacetone phosphate + Hydrogen Ion => NAD + Glycerol 3-phosphate; catalyst: Glycerol-3-phosphate dehydrogenase [NAD(+)], cytoplasmic (GPD1)
2. Eicosanoyl-CoA + Glycerol 3-phosphate => Coenzyme A + LPA(20:0/0:0); catalyst: Glycerol-3-phosphate acyltransferase 1, mitochondrial (GPAM)
3. LPA(20:0/0:0) + Tetradecanoyl-CoA => Coenzyme A + PA(20:0/14:0); catalyst: 1-acyl-sn-glycerol-3-phosphate acyltransferase alpha (AGPAT1)
4. Water + PA(20:0/14:0) => DG(20:0/14:0/0:0) + Phosphate; catalyst: Phosphatidate phosphatase LPIN1 (LPIN1)
5. Eicosapentaenoyl-CoA + DG(20:0/14:0/0:0) => Coenzyme A + TG(20:0/14:0/20:5(5Z,8Z,11Z,14Z,17Z)); catalyst: Diacylglycerol O-acyltransferase 1 (DGAT1)

Linked pathways:
Glycolysis via Dihydroxyacetone phosphate

References:
PMID 18238778, PMID 21873652, PMID 16214399, PMID 8944226, PMID 24549054, PMID 7772607, PMID 14702039, PMID 17974005

Pathway: De Novo Triacylglycerol Biosynthesis TG(20:0/14:0/20:5(5Z,8Z,11Z,14Z,17Z)) (SMP0018883, PW019758)